Cardiolipin Biosynthesis CL(18:2(9Z,11Z)/18:1(9Z)/16:1(9Z)/16:1(9Z)) (SMP0216489)

Organism: Homo sapiens
Category: Metabolic

Summary:
Cardiolipin (CL) is an important component of the inner mitochondrial membrane where it constitutes about 20% of the total lipid composition. It is essential for the optimal function of numerous enzymes that are involved in mitochondrial energy metabolism (Wikipedia). Cardiolipin biosynthesis occurs mainly in the mitochondria, but there also exists an alternative synthesis route for CDP-diacylglycerol that takes place in the endoplasmic reticulum. This second route may supplement this pathway. All membrane-localized enzymes are coloured dark green in the image. First, dihydroxyacetone phosphate (or glycerone phosphate) from glycolysis is used by the cytosolic enzyme glycerol-3-phosphate dehydrogenase [NAD(+)] to synthesize sn-glycerol 3-phosphate. Second, the mitochondrial outer membrane enzyme glycerol-3-phosphate acyltransferase esterifies an acyl-group to the sn-1 position of sn-glycerol 3-phosphate to form 1-acyl-sn-glycerol 3-phosphate (lysophosphatidic acid or LPA). Third, the enzyme 1-acyl-sn-glycerol-3-phosphate acyltransferase converts LPA into phosphatidic acid (PA or 1,2-diacyl-sn-glycerol 3-phosphate) by esterifying an acyl-group to the sn-2 position of the glycerol backbone. PA is then transferred to the inner mitochondrial membrane to continue cardiolipin synthesis. Fourth, magnesium-dependent phosphatidate cytidylyltransferase catalyzes the conversion of PA into CDP-diacylglycerol. Fifth, CDP-diacylglycerol--glycerol-3-phosphate 3-phosphatidyltransferase synthesizes phosphatidylglycerophosphate (PGP). Sixth, phosphatidylglycerophosphatase and protein-tyrosine phosphatase dephosphorylates PGP to form phosphatidylglycerol (PG). Last, cardiolipin synthase catalyzes the synthesis of cardiolipin by transferring a phosphatidyl group from a second CDP-diacylglycerol to PG. It requires a divalent metal cation cofactor.

Reactions among these elements:
1. Dihydroxyacetone phosphate + NADH => Glycerol 3-phosphate + NAD; catalyst: Glycerol-3-phosphate dehydrogenase [NAD(+)], cytoplasmic (GPD1)

Proteins:
Glycerol-3-phosphate dehydrogenase [NAD(+)], cytoplasmic (GPD1, P21695); 1-Acyl-sn-glycerol-3-phosphate acyltransferase epsilon (AGPAT5, Q9NUQ2); Phosphatidate cytidylyltransferase 2 (CDS2, O95674); CDP-diacylglycerol--glycerol-3-phosphate 3-phosphatidyltransferase, mitochondrial (PGS1, Q32NB8); Phosphatidylglycerophosphatase and protein-tyrosine phosphatase 1 (PTPMT1, Q8WUK0); Cardiolipin synthase (CRLS1, Q9UJA2); Glycerol-3-phosphate acyltransferase

Genes in the diagram:
GPAM

Metabolites:
(9Z,11Z)-Octadecadienoyl-CoA; CDP-DG(16:1(9Z)/16:1(9Z)); Coenzyme A; Cytidine monophosphate; Cytidine triphosphate; Dihydroxyacetone phosphate; Glycerol 3-phosphate; Hydrogen Ion; NAD; NADH; Oleoyl-CoA; PG(16:0/16:0); Phosphate; Pyrophosphate; Water

References:
PMID 16678169, PMID 21173190, PMID 22409430, PMID 18238778, PMID 16460752, PMID 24549054, PMID 7772607, PMID 14702039, PMID 17974005